One subsystem of Path2Models BMID000000142668, a genome-scale metabolic model of Campylobacter jejuni subsp. jejuni (strain S3): 23 reactions and 35 genes.
The model assigns no subsystems; reactions are grouped by the KEGG pathway of their KEGG reaction, so a group may be only a fragment of its pathway. Arrows are two-way because the pipeline did not curate directions.

- ADP + phosphate + succinyl-CoA(5-) <-> CoA + succinate(2-) + ATP in the intracellular. Succinate:CoA ligase (ADP-forming) (EC 6.2.1.4, 6.2.1.5), encoded by CJS3_0523 or CJS3_0524. KEGG R00405.
- H(+) + succinate(2-) + FAD <-> H(+) + FADH2 + fumarate(2-) in the intracellular. Succinate:(acceptor) oxidoreductase (EC 1.3.5.1, 1.3.99.1), encoded by CJS3_0398 or CJS3_0399 or CJS3_0400 or CJS3_0426 or CJS3_0427. KEGG R00408.
- H2O + fumarate(2-) <-> (S)-malate in the intracellular. (S)-malate hydro-lyase (fumarate-forming) (EC 4.2.1.2), encoded by CJS3_1462. KEGG R01082.
- H(+) + NADH(2-) + oxaloacetate <-> NAD(+) + (S)-malate in the intracellular. (S)-malate:NAD+ oxidoreductase (EC 1.1.1.299, 1.1.1.37, 1.1.1.38), encoded by CJS3_0522. KEGG R00342.
- succinyl-CoA(5-) + (S)-malate <-> (S)-malyl-CoA + succinate(2-) in the intracellular. succinyl-CoA:malate CoA-transferase (EC 2.8.3.-), encoded by CJS3_0523 or CJS3_0524. KEGG R00406.
- H(+) + NADH(2-) + (6R)-5,10-methylenetetrahydrofolate <-> 5-methyltetrahydrofolate(2-) + NAD(+) in the intracellular. 5-methyltetrahydrofolate:NAD+ oxidoreductase (EC 1.5.1.20), encoded by CJS3_1244. KEGG R07168.
- H2O + cis-aconitate(3-) <-> isocitrate(3-) in the intracellular. isocitrate hydro-lyase (cis-aconitate-forming) (EC 4.2.1.3), encoded by CJS3_0879. KEGG R01900.
- CO(2) + 2-oxoglutarate + NADPH <-> NADP(+) + isocitrate(3-) in the intracellular. Isocitrate:NADP+ oxidoreductase (decarboxylating) (EC 1.1.1.42), encoded by CJS3_0521. KEGG R00267.
- (6R)-5,10-methylenetetrahydrofolate + NADP(+) <-> (6R)-5,10-methenyltetrahydrofolate + NADPH in the intracellular. 5,10-methylenetetrahydrofolate:NADP+ oxidoreductase (EC 1.5.1.5), encoded by CJS3_0899. KEGG R01220.
- H2O + (6R)-5,10-methenyltetrahydrofolate <-> H(+) + 10-formyltetrahydrofolate(2-) in the intracellular. 5,10-Methenyltetrahydrofolate 5-hydrolase (decyclizing) (EC 3.5.4.9, 6.3.4.3), encoded by CJS3_0899. KEGG R01655.
- ATP + formate + (6S)-5,6,7,8-tetrahydrofolate <-> 10-formyltetrahydrofolate(2-) + ADP + phosphate in the intracellular. Formate:tetrahydrofolate ligase (ADP-forming) (EC 3.5.4.9, 6.3.4.3), encoded by CJS3_0183 or CJS3_0997. KEGG R00943.
- formate + NADP(+) <-> CO(2) + NADPH in the intracellular. formate:NADP+ oxidoreductase (EC 1.2.1.2, 1.2.1.43), encoded by CJS3_1588 or CJS3_1589 or CJS3_1590 or CJS3_1591. KEGG R00134.
- 2 H(+) + CO(2) + 2 reduced ferredoxin + succinyl-CoA(5-) <-> CoA + 2 oxidized ferredoxin + 2-oxoglutarate in the intracellular. 2-oxoglutarate:ferredoxin oxidoreductase (decarboxylating) (EC 1.2.7.3), encoded by CJS3_0525 or CJS3_0526 or CJS3_0527 or CJS3_0528. KEGG R01197.
- H(+) + CO(2) + reduced ferredoxin + acetyl-CoA(4-) <-> CoA + oxidized ferredoxin + pyruvate in the intracellular. pyruvate:ferredoxin 2-oxidoreductase (CoA-acetylating) (EC 1.2.7.-, 1.2.7.1), encoded by CJS3_1556. KEGG R01196.
- pyruvate + ATP + bicarbonate <-> H(+) + oxaloacetate + ADP + phosphate in the intracellular. Pyruvate:carbon-dioxide ligase (ADP-forming) (EC 6.4.1.1), encoded by CJS3_0975. KEGG R00344.
- CoA + citrate + ATP <-> acetyl-CoA(4-) + oxaloacetate + ADP + phosphate in the intracellular. acetyl-CoA:oxaloacetate C-acetyltransferase [(pro-S)-carboxymethyl-forming, ADP-phosphorylating] (EC 2.3.3.8, 4.1.3.6), encoded by CJS3_1761. KEGG R00352.
- diphosphate(3-) + AMP + acetyl-CoA(4-) <-> CoA + acetate + ATP in the intracellular. Acetate:CoA ligase (AMP-forming) (EC 6.2.1.1), encoded by CJS3_1615. KEGG R00235.
- acetyl phosphate(2-) + ADP <-> acetate + ATP in the intracellular. ATP:acetate phosphotransferase (EC 2.7.2.1, 2.7.2.15), encoded by CJS3_0740. KEGG R00315.
- CoA + acetyl phosphate(2-) <-> acetyl-CoA(4-) + phosphate in the intracellular. acetyl-CoA:phosphate acetyltransferase (EC 2.3.1.8), encoded by CJS3_0739. KEGG R00230.
- H(+) + malonyl-CoA(5-) + ADP + phosphate <-> acetyl-CoA(4-) + ATP + bicarbonate in the intracellular. Acetyl-CoA:carbon-dioxide ligase (ADP-forming) (EC 6.4.1.2), encoded by CJS3_0126 or CJS3_0433 or CJS3_1387 or CJS3_1388. KEGG R00742.
- H(+) + oxaloacetate + phosphate <-> CO(2) + H2O + phosphoenolpyruvate in the intracellular. phosphate:oxaloacetate carboxy-lyase (adding phosphate;phosphoenolpyruvate-forming) (EC 4.1.1.31), encoded by CJS3_0974. KEGG R00345.
- H2O + pyruvate + ATP <-> 2 H(+) + AMP + phosphoenolpyruvate + phosphate in the intracellular. ATP:pyruvate,water phosphotransferase (EC 2.7.9.2), encoded by CJS3_0382. KEGG R00199.
- H2O + cis-aconitate(3-) <-> citrate in the intracellular. citrate hydro-lyase (cis-aconitate-forming) (EC 4.2.1.3, 4.2.1.4), encoded by CJS3_0879. KEGG R01325.

Subsystem: Carbon fixation pathways in prokaryotes